AGORA2 Escherichia coli STEC 94C: Alanine and aspartate metabolism
Organism: Escherichia coli STEC 94C
10 reactions and 15 genes.

reaction | equation | compartment | EC | gene rule | PMID
ALAR: Alanine Racemase | L-alanine ⇌ D-alanine | cytosol | 5.1.1.1 | 754083.3.1392.peg or 754083.3.4707.peg | -
ALAALA: D-alanine--D-alanine ligase (EC 6.3.2.4) | 2 D-alanine + ATP → ADP + D-Alanyl-D-alanine + H+ + phosphate | cytosol | 6.3.2.4 | - | -
DAAD: D-Amino acid dehydrogenase | D-alanine + FAD + H2O → FADH2 + Ammonium + Pyruvate | cytosol | 1.4.99.1 | BC19_RS06985 | -
ARGSL: Argininosuccinate Lyase | N(omega)-(L-Arginino)succinate ⇌ L-arginine + Fumarate | cytosol | 4.3.2.1 | 754083.3.1301_25.peg or 754083.3.4571_26.peg | -
ARGSS: Argininosuccinate Synthase | L-aspartate + ATP + L-citrulline → AMP + N(omega)-(L-Arginino)succinate + H+ + Diphosphate | cytosol | 6.3.4.5 | 754083.3.3754_23.peg | -
ASNS1: Asparagine Synthase (Glutamine-Hydrolysing) | L-aspartate + ATP + L-glutamine + H2O → AMP + L-asparagine + L-glutamate + H+ + Diphosphate | cytosol | 6.3.5.4 | 754083.3.757_11.peg | -
r0127: L-Asparagine Amidohydrolase / Cyanoamino Acid Metabolism / Nitrogen Metabolism Ec:3.5.1.1 Ec:3.5.1.38 | L-asparagine + H2O → L-aspartate + Ammonium | cytosol | 3.5.1.38 | 754083.3.2075_16.peg or 754083.3.3363_15.peg or 754083.3.3364_15.peg | -
ASNS2: asparagine synthetase | L-aspartate + ATP + Ammonium → AMP + L-asparagine + H+ + Diphosphate | cytosol | 6.3.1.1 | 754083.3.4352.peg | -
ASPT: L-aspartase | L-aspartate → Fumarate + Ammonium | cytosol | 4.3.1.1 | BC19_RS24230 | -
ASPTA: Aspartate Transaminase | 2-Oxoglutarate + L-aspartate ⇌ L-glutamate + Oxaloacetate | cytosol | 2.6.1.1 | 754083.3.1081.peg or 754083.3.1670.peg or 754083.3.4993.peg | -

Genes: 754083.3.1392.peg, 754083.3.4707.peg, 754083.3.1301_25.peg, 754083.3.4571_26.peg, 754083.3.3754_23.peg, 754083.3.757_11.peg, 754083.3.4352.peg, BC19_RS24230, 754083.3.1081.peg, 754083.3.1670.peg, 754083.3.4993.peg, BC19_RS06985, 754083.3.2075_16.peg, 754083.3.3363_15.peg, 754083.3.3364_15.peg